One subsystem of 1383068.3 (emmamglass/PATHGENN), a genome-scale metabolic model of Campylobacter jejuni subsp. jejuni 00-2544: 8 reactions and 7 genes.
The model file names no subsystems; reactions are grouped by the subsystem or pathway that their identifiers have in BiGG, VMH, KEGG or MetaCyc, so a group may be only a fragment of its pathway.
Gene identifiers with a prefix, such as cjp:A911_07810, appear to be sequence matches in KEGG and can belong to other species.

1. 5-Amino-6-(5-Phosphoribitylamino)Uracil:Nadp+ 1'-Oxidoreductase, EC 1.1.1.193
   5-Amino-6--5-phosphoribitylaminouracil + NADP <=> NADPH + H+ + 5-Amino-6--5-phosphoribosylaminouracil  (cytosol)
   Genes: cjp:A911_07810

2. 3,4-Dihydroxy-2-butanone 4-phosphate synthase, EC 4.1.99.12
   D-Ribulose5-phosphate => 3-4-dihydroxy-2-butanone4-phosphate + Formate + H+  (cytosol)
   Genes: cje:Cj0572

3. 5-amino-6-(D-ribitylamino)uracil butanedionetransferase, EC 2.5.1.78
   4--1-D-Ribitylamino-5-aminouracil + 3-4-dihydroxy-2-butanone4-phosphate => 6-7-Dimethyl-8--1-D-ribityllumazine + 2 H2O + Phosphate + H+  (cytosol)
   Genes: cje:Cj0383c

4. 6,7-Dimethyl-8-(1-D-ribityl)lumazine:6,7-dimethyl-8-(1-D-ribityl), EC 2.5.1.9
   H+ + 2 6-7-Dimethyl-8--1-D-ribityllumazine => Riboflavin + 4--1-D-Ribitylamino-5-aminouracil  (cytosol)
   Genes: cje:Cj1218c

5. ATP:riboflavin 5'-phosphotransferase, EC 2.7.1.26
   Riboflavin + ATP <=> ADP + FMN  (cytosol)
   Genes: sbr:SY1_23010 or cje:Cj0589

6. ATP:FMN adenylyltransferase, EC 2.7.7.2
   ATP + FMN => PPi + FAD  (cytosol)
   Genes: sbr:SY1_23010 or cje:Cj0589

7. GTP 7,8-8,9-dihydrolase (diphosphate-forming), EC 3.5.4.25
   3 H2O + GTP => PPi + Formate + 3 H+ + 2,5-Diamino-6-(5'-phosphoribosylamino)-4-pyrimidineone  (cytosol)
   Genes: cje:Cj0572 or cje:Cj0996

8. 2,5-Diamino-6-hydroxy-4-(5-phosphoribosylamino)-pyrimidine 2-aminohydrolase, EC 3.5.4.26
   2,5-Diamino-6-(5'-phosphoribosylamino)-4-pyrimidineone + H2O + H+ => 5-Amino-6--5-phosphoribosylaminouracil + NH3  (cytosol)
   Genes: cjp:A911_07810

Subsystem: Riboflavin metabolism